AGORA2 Salmonella enterica subsp enterica serovar Poona str 2010K 2244: Aminobenzoate degradation
Organism: Salmonella enterica subsp enterica serovar Poona str 2010K 2244
9 reactions and 13 genes.

1. 4 Hydroxybenzaldehyde NADP oxidoreductase (4HBALDDH)
   4-Hydroxybenzaldehyde (iJN746) + Water + Nicotinamide adenine dinucleotide phosphate => 4-hydroxybenzoate + 2 proton + Nicotinamide adenine dinucleotide phosphate - reduced  (cytosol)
   Genes: WP_000218330.1
   MetaNetX MNXR10055

2. 4 hydroxybenzoate carboxy lyase phenol forming (4HBZCL)
   4-hydroxybenzoate + proton <=> Carbon dioxide + Phenol  (cytosol)
   Genes: WP_001627575.1 or L095_RS0106835
   MetaNetX MNXR7063

3. Aryl dialkyl phosphate hydrolase (ADAPH)
   Aryl dialkyl phosphate + Water <=> Dialkyl phosphate + proton + Phenol  (cytosol)
   Genes: WP_023197726.1 or L095_RS0104350

4. 4-Nitrophenyl phosphate phosphohydrolase (4NTPPH2), EC 3.1.3.1, 3.1.3.2, 3.1.3.41
   4-nitrophenyl phosphate(2-) + Water => proton + hydrogenphosphate + 4-Hydroxynitrobenzene, p-Nitrophenol  (cytosol)
   Genes: WP_031603986.1 or (WP_000217910.1 or WP_024155313.1 or WP_000985570.1)
   MetaNetX MNXR6332

5. ATP:anthranilate N-adenylyltransferase (AAT)
   anthranilate + ATP <=> N-Adenylylanthranilate + Diphosphate  (cytosol)
   Genes: L095_RS0110920

6. 4-aminobenzoate,NADPH:oxygen oxidoreductase (1-hydroxylating, decarboxylating) (ABZOOR)
   4-Aminobenzoate + 2 proton + Nicotinamide adenine dinucleotide phosphate - reduced + O2 => 4-Aminophenol + Carbon dioxide + Water + Nicotinamide adenine dinucleotide phosphate  (cytosol)
   Genes: L095_RS0109635

7. 4-aminobenzoate,NADH:oxygen oxidoreductase (1-hydroxylating, decarboxylating) (ABZOR)
   4-Aminobenzoate + 2 proton + Nicotinamide adenine dinucleotide - reduced + O2 => 4-Aminophenol + Carbon dioxide + Water + Nicotinamide adenine dinucleotide  (cytosol)
   Genes: L095_RS0109635

8. Acylamide aminohydrolase (BZAMAH), EC 3.5.1.4
   Benzamide + Water => benzoate + Ammonium  (cytosol)
   Genes: L095_RS0103775
   MetaNetX MNXR93869

9. Dihydrophloroglucinol hydrolase (DHPGH)
   Dihydrophloroglucinol + Water <=> 3-Hydroxy-5-oxohexanoate + proton  (cytosol)
   Genes: L095_RS0117845

Genes: WP_000218330.1, WP_001627575.1, L095_RS0106835, WP_031603986.1, WP_000217910.1, WP_024155313.1, WP_000985570.1, L095_RS0110920, L095_RS0109635, WP_023197726.1, L095_RS0104350, L095_RS0103775, L095_RS0117845